One subsystem of Path2Models BMID000000140623, a genome-scale metabolic model of Ruegeria pomeroyi (strain ATCC 700808 / DSM 15171 / DSS-3): 44 reactions and 68 genes.
The model assigns no subsystems; reactions are grouped by the KEGG pathway of their KEGG reaction, so a group may be only a fragment of its pathway. Arrows are two-way because the pipeline did not curate directions.

- H2O + L-cystathionine dizwitterion <=> NH4(+) + 2-oxobutanoate + L-cysteine zwitterion in the intracellular. L-cystathionine cysteine-lyase (deaminating; 2-oxobutanoate-forming) (EC 4.4.1.1), encoded by SPO3344.
- NH4(+) + 2-oxobutanoate <=> L-threonine zwitterion in the intracellular. L-threonine ammonia-lyase (2-oxobutanoate-forming) (EC 4.3.1.19), encoded by SPO0020 or SPO1142 or SPO3341 or SPOA0435.
- glycine + acetaldehyde <=> L-threonine zwitterion in the intracellular. L-threonine acetaldehyde-lyase (glycine-forming) (EC 4.1.2.48, 4.1.2.5), encoded by SPO3156.
- O-phosphonato-L-homoserine(2-) + H2O <=> L-threonine zwitterion + phosphate in the intracellular. O-phospho-L-homoserine phosphate-lyase (adding water;L-threonine-forming) (EC 4.2.3.1, 4.2.99.2), encoded by SPO3071.
- 2 H(+) + NADH(2-) + L-2-amino-3-oxobutanoate <=> L-threonine zwitterion + NAD(+) in the intracellular. L-threonine:NAD+ oxidoreductase (EC 1.1.1.103), encoded by SPO3359.
- H2O + betaine aldehyde + NAD(+) <=> 2 H(+) + NADH(2-) + betaine in the intracellular. p-cumic alcohol:NAD+ oxidoreductase (EC 1.2.1.3, 1.2.1.8), encoded by SPO0084.
- H2O + betaine aldehyde + NADP(+) <=> 2 H(+) + betaine + NADPH in the intracellular. p-Cumic alcohol:NADP+ oxidoreductase (EC 1.2.1.8), encoded by SPO0084.
- homocysteine zwitterion + betaine <=> N,N-dimethylglycine zwitterion + L-methionine zwitterion in the intracellular. Trimethylaminoacetate:L-homosysteine S-methyltransferase (EC 2.1.1.5), encoded by SPO1884.
- H2O + Electron-transferring flavoprotein + N,N-dimethylglycine zwitterion <=> a reduced electron-transfer flavoprotein + sarcosine + formaldehyde in the intracellular. N,N-dimethylglycine:electron-transfer flavoprotein oxidoreductase (demethylating) (EC 1.5.8.4), encoded by SPO0207 or SPO0544 or SPO0564 or SPO1628 or SPO3400 or SPOA0063.
- H2O + Electron-transferring flavoprotein + sarcosine <=> a reduced electron-transfer flavoprotein + glycine + formaldehyde in the intracellular. sarcosine:electron-transfer flavoprotein oxidoreductase (demethylating) (EC 1.5.8.3), encoded by SPO3396 or SPO1585 or SPO1586 or SPO1587 or SPO1588 or SPO1744 or SPO1745 or SPO1746 or SPO1747 or SPO2344 or SPO2345 or SPO2346 or SPO2348.
- H2O + sarcosine + dioxygen <=> hydrogen peroxide + glycine + formaldehyde in the intracellular. sarcosine:oxygen oxidoreductase (demethylating) (EC 1.5.3.1), encoded by SPO1585 or SPO1586 or SPO1587 or SPO1588 or SPO1744 or SPO1745 or SPO1746 or SPO1747 or SPO2344 or SPO2345 or SPO2346 or SPO2348 or SPO3396.
- L-serine + glyoxylate <=> glycine + 3-hydroxypyruvate in the intracellular. L-Serine:glyoxylate aminotransferase (EC 2.6.1.45), encoded by SPO3029 or SPOA0144 or SPO1572 or SPO2940 or SPO3529.
- glycine + acetaldehyde <=> L-allothreonine zwitterion in the intracellular. L-Allothreonine acetaldehyde-lyase (EC 4.1.2.48, 4.1.2.49, 4.1.2.5), encoded by SPO3156.
- (6R)-5,10-methylenetetrahydrofolate + H2O + glycine <=> L-serine + (6S)-5,6,7,8-tetrahydrofolate in the intracellular. 5,10-Methylenetetrahydrofolate:glycine hydroxymethyltransferase (EC 2.1.2.1), encoded by SPO1572 or SPO2940 or SPO3529 or SPO1562 or SPO1579 or SPO1648 or SPO1913 or SPOA0057.
- pyruvate + L-serine <=> L-alanine zwitterion + 3-hydroxypyruvate in the intracellular. L-Serine:pyruvate aminotransferase (EC 2.6.1.51), encoded by SPO3029 or SPOA0144.
- H(+) + NADH(2-) + 3-hydroxypyruvate <=> D-glycerate + NAD(+) in the intracellular. D-Glycerate:NAD+ 2-oxidoreductase (EC 1.1.1.26, 1.1.1.29, 1.1.1.79, 1.1.1.81), encoded by SPO0415 or SPO1564.
- H(+) + 3-hydroxypyruvate + NADPH <=> D-glycerate + NADP(+) in the intracellular. D-Glycerate:NADP+ 2-oxidoreductase (EC 1.1.1.79, 1.1.1.81, 1.1.1.92), encoded by SPO0415 or SPO1564.
- H(+) + 4-phosphonato-L-aspartic acid(2-) + NADPH <=> L-aspartate 4-semialdehyde + NADP(+) + phosphate in the intracellular. L-Aspartate-4-semialdehyde:NADP+ oxidoreductase (phosphorylating) (EC 1.2.1.11), encoded by SPO3712.
- H(+) + NADH(2-) + L-aspartate 4-semialdehyde <=> L-homoserine zwitterion + NAD(+) in the intracellular. L-Homoserine:NAD+ oxidoreductase (EC 1.1.1.3), encoded by SPO1734.
- H(+) + L-aspartate 4-semialdehyde + NADPH <=> L-homoserine zwitterion + NADP(+) in the intracellular. L-homoserine:NADP+ oxidoreductase (EC 1.1.1.3), encoded by SPO1734.
- H(+) + betaine aldehyde + NADPH <=> NADP(+) + choline in the intracellular. R08558 (EC 1.1.1.-, 1.1.1.1), encoded by SPO1088 or SPO2359.
- choline + an oxidized electron acceptor <=> AH2 + betaine aldehyde in the intracellular. choline:acceptor 1-oxidoreductase (EC 1.1.99.1), encoded by SPO1088 or SPO2359.
- H(+) + NADH(2-) + betaine aldehyde <=> NAD(+) + choline in the intracellular. R08557 (EC 1.1.1.-, 1.1.1.1, 1.1.99.1), encoded by SPO1088 or SPO2359.
- H(+) + NADH(2-) + 3-phospho-hydroxypyruvate <=> 3-phospho-D-glycerate + NAD(+) in the intracellular. 3-Phospho-D-glycerate:NAD+ 2-oxidoreductase (EC 1.1.1.95), encoded by SPO3355.
- 3-phospho-D-glycerate <=> 2-phospho-D-glycerate in the intracellular. 2-Phospho-D-glycerate 2,3-phosphomutase (EC 5.4.2.1, 5.4.2.4), encoded by SPO0552 or SPO1970 or SPO3810.
- H(+) + NADH(2-) + lipoylprotein <=> dihydrolipoylprotein + NAD(+) in the intracellular. dihydrolipoylprotein:NAD+ oxidoreductase (EC 1.8.1.4), encoded by SPO0340 or SPO2222.
- NH4(+) + dihydrolipoylprotein + (6R)-5,10-methylenetetrahydrofolate <=> (6S)-5,6,7,8-tetrahydrofolate + S(8)-aminomethyldihydrolipoylprotein in the intracellular. S-aminomethyldihydrolipoylprotein:(6S)-tetrahydrofolate aminomethyltransferase (ammonia-forming) (EC 2.1.2.10), encoded by SPO1562 or SPO1579 or SPO1648 or SPO1913 or SPOA0057 or SPO1572 or SPO2940 or SPO3529.
- CO(2) + S(8)-aminomethyldihydrolipoylprotein <=> glycine + lipoylprotein in the intracellular. glycine:lipoylprotein oxidoreductase (decarboxylating and acceptor-aminomethylating) (EC 1.4.4.2), encoded by SPOA0059.
- H(+) + CoA + L-2-amino-3-oxobutanoate <=> acetyl-CoA(4-) + glycine in the intracellular. Acetyl-CoA:glycine C-acetyltransferase (EC 2.3.1.29, 2.3.1.37), encoded by SPO3360.
- H(+) + glycine + succinyl-CoA(5-) <=> CoA + CO(2) + 5-aminolevulinate in the intracellular. succinyl-CoA:glycine C-succinyltransferase (decarboxylating) (EC 2.3.1.37), encoded by SPO2596 or SPOA0194.
- 2-oxoglutarate + glycine <=> glyoxylate + L-glutamate in the intracellular. Glycine:2-oxoglutarate aminotransferase (EC 2.6.1.4, 2.6.1.44), encoded by SPO3029 or SPOA0144.
- 2-oxoglutarate + O-phospho-L-serine <=> 3-phospho-hydroxypyruvate + L-glutamate in the intracellular. 3-Phosphoserine:2-oxoglutarate aminotransferase (EC 2.6.1.52), encoded by SPO3354.
- 2-oxoglutarate + L-2,4-diazaniumylbutyrate <=> L-aspartate 4-semialdehyde + L-glutamate in the intracellular. L-2,4-diaminobutyrate:2-oxoglutarate 4-aminotransferase (EC 2.6.1.-, 2.6.1.76), encoded by SPO1136.
- H2O + L-aspartate 4-semialdehyde + NAD(+) <=> H(+) + H(+) + NADH(2-) + L-aspartate(1-) in the intracellular. L-Aspartate-4-semialdehyde:NAD+ oxidoreductase (EC 1.2.1.-), encoded by SPO1137.
- ATP + L-aspartate(1-) <=> 4-phosphonato-L-aspartic acid(2-) + ADP in the intracellular. ATP:L-aspartate 4-phosphotransferase (EC 2.7.2.4), encoded by SPO3035.
- H2O + 2 ferricytochrome c + glycine <=> 2 H(+) + NH4(+) + 2 ferrocytochrome c + glyoxylate in the intracellular. Glycine:ferricytochrome-c oxidoreductase (deaminating) (EC 1.4.2.1), encoded by SPO3029 or SPOA0144.
- H2O + glycine + dioxygen <=> NH4(+) + hydrogen peroxide + glyoxylate in the intracellular. glycine:oxygen oxidoreductase (deaminating) (EC 1.4.3.19, 1.4.3.3), encoded by SPO3029 or SPOA0144.
- NH4(+) + pyruvate <=> L-serine in the intracellular. L-serine ammonia-lyase (EC 4.2.1.13, 4.3.1.15, 4.3.1.17, 4.3.1.19), encoded by SPO1323 or SPO0020 or SPO1142 or SPO3341 or SPOA0435.
- H2O + O-phospho-L-serine <=> L-serine + phosphate in the intracellular. O-phospho-L-serine phosphohydrolase (EC 3.1.3.2, 3.1.3.26, 3.1.3.3, 3.1.3.8), encoded by SPO2363 or SPO3353.
- H(+) + CMP + 3-sn-phosphatidyl-L-serine <=> a CDP-diacylglycerol + L-serine in the intracellular. CDP-diacylglycerol:L-serine 3-phosphatidyltransferase (EC 2.7.8.8), encoded by SPOA0293.
- H2O + D-glyceraldehyde 3-phosphate + L-tryptophan zwitterion <=> L-serine + (1S,2R)-1-C-(indol-3-yl)glycerol 3-phosphate(2-) in the intracellular. L-serine hydro-lyase [adding 1-C-(indol-3-yl)glycerol 3-phosphate; L-tryptophan and glyceraldehyde-3-phosphate-forming] (EC 4.2.1.20), encoded by SPO0808 or SPO0815.
- H2O + creatine zwitterion <=> urea + sarcosine in the intracellular. Creatine amidinohydrolase (EC 3.5.3.3), encoded by SPO3327.
- H2O + ectoine zwitterion <=> N-alpha-Acetyl-L-2,4-diaminobutyrate in the intracellular. R09800 (EC 4.2.1.108), encoded by SPO1140.
- H2O + N-alpha-Acetyl-L-2,4-diaminobutyrate <=> acetate + L-2,4-diazaniumylbutyrate in the intracellular. N2-acetyl-L-2,4-diaminobutanoate amidohydrolase (EC 3.5.1.-), encoded by SPO1139.

Genes: SPO0552, SPO1970, SPO3810, SPO1088, SPO2359, SPO0084, SPO3029, SPOA0144, SPO1572, SPO2940, SPO3529, SPO3355, SPO0207, SPO0544, SPO0564, SPO1628, SPO3400, SPOA0063, SPO3344, SPO3156, SPO3035, SPO3354, SPO1585, SPO1586, SPO1587, SPO1588, SPO1744, SPO1745, SPO1746, SPO1747, SPO2344, SPO2345, SPO2346, SPO2348, SPO3396, SPO2363, SPO3353, SPO1562, SPO1579, SPO1648, SPO1913, SPOA0057, SPO0020, SPO1142, SPO3341, SPOA0435, SPO3071, SPO3359, SPO3360, SPO3712, SPO1323, SPOA0059, SPO2596, SPOA0194, SPO1734, SPO0415, SPO1564, SPO0340, SPO2222, SPO3327, SPOA0293, SPO0808, SPO0815, SPO1140, SPO1139, SPO1136, SPO1137, SPO1884

Subsystem: Glycine, serine and threonine metabolism